Core_model_1_0_0_alpha (Subasree514/Flux_Simulations): Transport
Organism: an organism or community that the file does not name
4 reactions.

1. H2O2 transport,Vacuolar
   HYDROGEN-PEROXIDE [cytoplasm] ⇌ HYDROGEN-PEROXIDE [vacuole]

2. no2 into chloroplast
   Nitrite [cytoplasm] → Nitrite [plastid] Closed in the default model.

3. Extracellular transport
   H2CO3 [cytoplasm] ⇌ H2CO3 [extracellular]

4. Chlorplastic tranport
   H2CO3 [cytoplasm] → H2CO3 [plastid] Closed in the default model.